Lplant_v2_l2_v1 (snmendoz/Models): genome-scale metabolic model of Lactiplantibacillus plantarum WCFS1
File Lplant_v2_l2_v1.xml in the GitHub repository snmendoz/Models.

The model has 771 reactions, 662 metabolites and 723 genes. Metabolites by compartment: cytoplasm 549, extracellular 113.

Subsystems (reactions, genes):
- Reactions with no subsystem: 400, 504
- Exchange and demand reactions: 113, 0
- Transport: 93, 89
- Amino Acid Metabolism: 45, 17
- Nucleotide Salvage Pathways: 24, 7
- Transport Extracellular: 14, 29
- Cofactor and Prosthetic Group Biosynthesis: 12, 13
- Alternate Carbon Metabolism: 10, 21
- Vitamins Cofactor Biosynthesis: 8, 5
- Carbohydrate Metabolism: 6, 6
- Central Metabolism: 5, 1
- Cell Envelope Biosynthesis: 5, 5
- Arginine and Proline Metabolism: 4, 4
- Nucleotide Metabolism: 4, 1
- Sterol Biosynthesis: 4, 4
- Lipid Cell Wall Metabolism: 2, 4
- Methionine Metabolism: 2, 3
- Alanine and aspartate metabolism: 2, 2
- Cysteine Metabolism: 2, 2
- Tyrosine Tryptophan and Phenylalanine Metabolism: 2, 6
- Other: 2, 4
- Valine leucine and isoleucine metabolism: 2, 1
- Cplx Carb: 2, 1
- Putative: 1, 1
- Citrate Cycle TCA: 1, 6
- Glutamate metabolism: 1, 1
- Glyoxylate Metabolism: 1, 1
- Pyruvate metabolism: 1, 1
- GlycolysisGluconeogenesis: 1, 1
- Glycine and Serine Metabolism: 1, 1
- Pentose Phosphate Cycle: 1, 2

Biomass reaction protein synthesis LPL belonging to biomass version 60: 0.125 L Alanyl tRNA Ala + 0.04 L Arginyl tRNA Arg + 0.06 L Asparaginyl tRNA Asn + 0.06 L Aspartyl tRNA Asp + 0.306 ATP + 0.011 L Cysteinyl tRNA Cys + 0.083 L Glutaminyl tRNA Gln + 0.023 L Glutamyl tRNA Glu + 0.084 Glycyl tRNA Gly + 2 GTP + 2.306 H2O + 0.017 L Histidyl tRNA His + 0.043 L Isoleucyl tRNA Ile + 0.078 L Leucyl tRNA Leu + 0.066 L Lysine tRNA Lys + 0.022 L Methionyl tRNA Met + 0.034 L Phenylalanyl tRNA Phe + 0.04 L Prolyl tRNA Pro + 0.056 L Seryl tRNA Ser + 0.064 L Threonyl tRNA Thr + 0.006 L Tryptophanyl tRNA Trp + 0.028 L Tyrosyl tRNA Tyr + 0.06 L Valyl tRNA Val => 0.001 L plantarum specific protein composition for biomass version 60 + 0.306 ADP + 2 GDP + 2.306 H + 2.306 Phosphate + 0.125 tRNA Ala + 0.04 tRNA Arg + 0.06 tRNA Asn + 0.06 tRNA Asp + 0.011 tRNA Cys + 0.106 tRNA Glu + 0.084 tRNA Gly + 0.017 tRNA His + 0.043 tRNA Ile + 0.078 tRNA Leu + 0.066 tRNA Lys + 0.022 tRNA Met + 0.034 tRNA Phe + 0.04 tRNA Pro + 0.056 tRNA Ser + 0.064 tRNA Thr + 0.006 tRNA Trp + 0.028 tRNA Tyr + 0.06 tRNA Val

Biomass reaction biomass equation LPL specific: 0.1294 capsular polysaccharide linkage unit LPL specific + 0.000617 DNA LPL specific + 0.00013 lipoteichoic acid n25 LPL specific + 1e-05 moldybdopterin guanine dinucleotide + 0.1462 peptidoglycan with D lac as C terminal residue to form pentadepsipeptide + 0.00243 L plantarum specific protein composition for biomass version 60 + 0.002784 RNA LPL specific + 0.01378 ribitol teichoic acid n25 with glucose substitutions + 27.2 ATP + 1e-05 Biotin + 1.8e-05 Cardiolipin LPL specific + 0.0002 Coenzyme_A + 27.2 H2O + 0.000164 1 lysyl phosphatidyl glycerol LPL specific + 0.002 Nicotinamide adenine dinucleotide + 0.000625 Phospatidylglycerol LPL specific + 1e-06 Pyridoxal 5 phosphate + 1e-05 5 6 7 8 Tetrahydrofolate + 1e-05 Thiamine_diphosphate + 0.0002 Undecaprenyl_diphosphate => 27.2 ADP + 27.2 H + 27.2 Phosphate